Gut microbiome atlas model msp_0601c: Transport
Organism: Anaerofustis stercorihominis (metagenomic species pangenome msp_0601c)
149 reactions.
The model file names no subsystems; reactions are grouped by the subsystem or pathway that their identifiers have in BiGG, VMH, KEGG or MetaCyc, so a group may be only a fragment of its pathway.

1. t_Cl
   Cl- [boundary] ⇌ Cl- [cytosol]

2. t_Sulfate
   Sulfate [boundary] ⇌ Sulfate [cytosol]

3. t_Cu2+
   Cu2+ [boundary] ⇌ Cu2+ [cytosol]

4. t_Mg
   Mg [boundary] ⇌ Mg [cytosol]

5. t_Ca2+
   Ca2+ [boundary] ⇌ Ca2+ [cytosol]

6. t_NH3
   NH3 [boundary] ⇌ NH3 [cytosol]

7. t_H2O
   H2O [boundary] ⇌ H2O [cytosol]

8. t_Biomass
   Biomass [boundary] ⇌ Biomass [cytosol]

9. t_Butyrate
   Butyrate [boundary] ⇌ Butyrate [cytosol]

10. t_D-Lactate
   D-Lactate [boundary] ⇌ D-Lactate [cytosol]

11. t_Ethanol
   Ethanol [boundary] ⇌ Ethanol [cytosol]

12. t_Formate
   Formate [boundary] ⇌ Formate [cytosol]

13. t_H2
   H2 [boundary] ⇌ H2 [cytosol]

14. t_Nitrite
   Nitrite [boundary] ⇌ Nitrite [cytosol]

15. t_Phosphate
   Phosphate [boundary] ⇌ Phosphate [cytosol]

16. t_Propionate
   Propionate [boundary] ⇌ Propionate [cytosol]

17. t_O2
   O2 [boundary] ⇌ O2 [cytosol]

18. t_D-Glucose
   D-Glucose [boundary] ⇌ D-Glucose [cytosol]

19. t_CO2
   CO2 [boundary] ⇌ CO2 [cytosol]

20. t_Acetate
   Acetate [boundary] ⇌ Acetate [cytosol]

21. t_Succinate
   Succinate [boundary] ⇌ Succinate [cytosol]

22. t_H2S
   H2S [boundary] ⇌ H2S [cytosol]

23. t_Fe2
   Fe2+ [boundary] ⇌ Fe2+ [cytosol]

24. t_fe3
   fe3 [boundary] ⇌ fe3 [cytosol]

25. t_Acetaldehyde
   Acetaldehyde [boundary] ⇌ Acetaldehyde [cytosol]

26. t_Adenosine
   Adenosine [boundary] ⇌ Adenosine [cytosol]

27. t_AMP
   AMP [boundary] ⇌ AMP [cytosol]

28. t_BIOT
   BIOT [boundary] ⇌ BIOT [cytosol]

29. t_Choline
   Choline [boundary] ⇌ Choline [cytosol]

30. t_Cytidine
   Cytidine [boundary] ⇌ Cytidine [cytosol]

31. t_Cytosine
   Cytosine [boundary] ⇌ Cytosine [cytosol]

32. t_DAlanine
   D-Alanine [boundary] ⇌ D-Alanine [cytosol]

33. t_Deoxyadenosine
   Deoxyadenosine [boundary] ⇌ Deoxyadenosine [cytosol]

34. t_Deoxycytidine
   Deoxycytidine [boundary] ⇌ Deoxycytidine [cytosol]

35. t_Deoxyguanosine
   Deoxyguanosine [boundary] ⇌ Deoxyguanosine [cytosol]

36. t_Deoxyinosine
   Deoxyinosine [boundary] ⇌ Deoxyinosine [cytosol]

37. t_Deoxyuridine
   Deoxyuridine [boundary] ⇌ Deoxyuridine [cytosol]

38. t_DRibose
   D-Ribose [boundary] ⇌ D-Ribose [cytosol]

39. t_DSerine
   D-Serine [boundary] ⇌ D-Serine [cytosol]

40. t_GLUM
   GLUM [boundary] ⇌ GLUM [cytosol]

41. t_Glycerol
   Glycerol [boundary] ⇌ Glycerol [cytosol]

42. t_GSH
   GSH [boundary] ⇌ GSH [cytosol]

43. t_Guanine
   Guanine [boundary] ⇌ Guanine [cytosol]

44. t_H2S2O3
   H2S2O3 [boundary] ⇌ H2S2O3 [cytosol]

45. t_Heme
   Heme [boundary] ⇌ Heme [cytosol]

46. t_Homocysteine
   Homocysteine [boundary] ⇌ Homocysteine [cytosol]

47. t_HYXN
   HYXN [boundary] ⇌ HYXN [cytosol]

48. t_Inosine
   Inosine [boundary] ⇌ Inosine [cytosol]

49. t_LACT
   LACT [boundary] ⇌ LACT [cytosol]

50. t_LAlanine
   L-Alanine [boundary] ⇌ L-Alanine [cytosol]

51. t_LArabinose
   L-Arabinose [boundary] ⇌ L-Arabinose [cytosol]

52. t_LArginine
   L-Arginine [boundary] ⇌ L-Arginine [cytosol]

53. t_LAsparagine
   L-Asparagine [boundary] ⇌ L-Asparagine [cytosol]

54. t_LAspartate
   L-Aspartate [boundary] ⇌ L-Aspartate [cytosol]

55. t_LCysteine
   L-Cysteine [boundary] ⇌ L-Cysteine [cytosol]

56. t_LGlutamate
   L-Glutamate [boundary] ⇌ L-Glutamate [cytosol]

57. t_LGlutamine
   L-Glutamine [boundary] ⇌ L-Glutamine [cytosol]

58. t_LHistidine
   L-Histidine [boundary] ⇌ L-Histidine [cytosol]

59. t_LInositol
   L-Inositol [boundary] ⇌ L-Inositol [cytosol]

60. t_LIsoleucine
   L-Isoleucine [boundary] ⇌ L-Isoleucine [cytosol]

61. t_LLeucine
   L-Leucine [boundary] ⇌ L-Leucine [cytosol]

62. t_LLysine
   L-Lysine [boundary] ⇌ L-Lysine [cytosol]

63. t_LMethionine
   L-Methionine [boundary] ⇌ L-Methionine [cytosol]

64. t_LPhenylalanine
   L-Phenylalanine [boundary] ⇌ L-Phenylalanine [cytosol]

65. t_LThreonine
   L-Threonine [boundary] ⇌ L-Threonine [cytosol]

66. t_LTryptophan
   L-Tryptophan [boundary] ⇌ L-Tryptophan [cytosol]

67. t_LTyrosine
   L-Tyrosine [boundary] ⇌ L-Tyrosine [cytosol]

68. t_LValine
   L-Valine [boundary] ⇌ L-Valine [cytosol]

69. t_Maltose
   Maltose [boundary] ⇌ Maltose [cytosol]

70. t_Niacin
   Niacin [boundary] ⇌ Niacin [cytosol]

71. t_Ornithine
   Ornithine [boundary] ⇌ Ornithine [cytosol]

72. t_PPi
   PPi [boundary] ⇌ PPi [cytosol]

73. t_Pyridoxol
   Pyridoxol [boundary] ⇌ Pyridoxol [cytosol]

74. t_XAN
   XAN [boundary] ⇌ XAN [cytosol]

75. t_1,3Propanediol
   1,3-Propanediol [boundary] ⇌ 1,3-Propanediol [cytosol]

76. t_5Deoxyadenosine
   5'-Deoxyadenosine [boundary] ⇌ 5'-Deoxyadenosine [cytosol]

77. t_Acetoacetate
   Acetoacetate [boundary] ⇌ Acetoacetate [cytosol]

78. t_Citrate
   Citrate [boundary] ⇌ Citrate [cytosol]

79. t_Dulcose
   Dulcose [boundary] ⇌ Dulcose [cytosol]

80. t_Glycine
   Glycine [boundary] ⇌ Glycine [cytosol]

81. t_LProline
   L-Proline [boundary] ⇌ L-Proline [cytosol]

82. t_Methanol
   Methanol [boundary] ⇌ Methanol [cytosol]

83. t_NAcetylDglucosamine
   N-Acetyl-D-glucosamine [boundary] ⇌ N-Acetyl-D-glucosamine [cytosol]

84. t_PM
   PM [boundary] ⇌ PM [cytosol]

85. t_Putrescine
   Putrescine [boundary] ⇌ Putrescine [cytosol]

86. t_Pyridoxal
   Pyridoxal [boundary] ⇌ Pyridoxal [cytosol]

87. t_Riboflavin
   Riboflavin [boundary] ⇌ Riboflavin [cytosol]

88. t_Sorbitol
   Sorbitol [boundary] ⇌ Sorbitol [cytosol]

89. t_Spermidine
   Spermidine [boundary] ⇌ Spermidine [cytosol]

90. t_Sucrose
   Sucrose [boundary] ⇌ Sucrose [cytosol]

91. t_Thiamin
   Thiamin [boundary] ⇌ Thiamin [cytosol]

92. t_Uracil
   Uracil [boundary] ⇌ Uracil [cytosol]

93. t_Uridine
   Uridine [boundary] ⇌ Uridine [cytosol]

94. t_Mn2+
   Mn2+ [boundary] ⇌ Mn2+ [cytosol]

95. t_Formaldehyde
   Formaldehyde [boundary] ⇌ Formaldehyde [cytosol]

96. t_Fumarate
   Fumarate [boundary] ⇌ Fumarate [cytosol]

97. t_Oxidized glutathione
   Oxidized glutathione [boundary] ⇌ Oxidized glutathione [cytosol]

98. t_Adenine
   Adenine [boundary] ⇌ Adenine [cytosol]

99. t_Nicotinamide
   Nicotinamide [boundary] ⇌ Nicotinamide [cytosol]

100. t_Co2+
   Co2+ [boundary] ⇌ Co2+ [cytosol]

101. t_D-Glutamate
   D-Glutamate [boundary] ⇌ D-Glutamate [cytosol]

102. t_Chorismate
   Chorismate [boundary] ⇌ Chorismate [cytosol]

103. t_Folate
   Folate [boundary] ⇌ Folate [cytosol]

104. t_Siroheme
   Siroheme [boundary] ⇌ Siroheme [cytosol]

105. t_Selenate
   Selenate [boundary] ⇌ Selenate [cytosol]

106. t_Menaquinone 7
   Menaquinone 7 [boundary] ⇌ Menaquinone 7 [cytosol]

107. NADH dehydrogenase (menaquinone-7 & 4 protons) (rxn13727), EC 1.6.5.3
   NADH [cytosol] + 5 H+ [cytosol] + Menaquinone 7 [cytosol] → NAD [cytosol] + mql7 [cytosol] + 4 H+ [extracellularC]

108. NADH dehydrogenase (Menaquinone 7 & 2 protons) (rxn12665)
   NADH [cytosol] + 3 H+ [cytosol] + Menaquinone 7 [cytosol] → NAD [cytosol] + mql7 [cytosol] + 2 H+ [extracellularC]

109. t_2-Demethylmenaquinone 8
   2-Demethylmenaquinone 8 [boundary] ⇌ 2-Demethylmenaquinone 8 [cytosol]

110. NADH dehydrogenase (demethylmenaquinone-8 & 3 protons) (periplasm) (rxn08974), EC 1.6.5.3
   NADH [cytosol] + 2-Demethylmenaquinone 8 [cytosol] + H+ [extracellularC] → NAD [cytosol] + 2-Demethylmenaquinol 8 [cytosol]

111. NADH dehydrogenase (demethylmenaquinone-8 & 2.8 protons) (rxn10124), EC 1.6.5.3
   NADH [cytosol] + 3.8 H+ [cytosol] + 2-Demethylmenaquinone 8 [cytosol] → NAD [cytosol] + 2-Demethylmenaquinol 8 [cytosol] + 2.8 H+ [extracellularC]

112. t_Menaquinone 8
   Menaquinone 8 [boundary] ⇌ Menaquinone 8 [cytosol]

113. NADH dehydrogenase (menaquinone-8 & 3 protons) (periplasm) (rxn08973), EC 1.6.5.3
   NADH [cytosol] + 4 H+ [cytosol] + Menaquinone 8 [cytosol] → NAD [cytosol] + Menaquinol 8 [cytosol] + 3 H+ [extracellularC]

114. NADH dehydrogenase (menaquinone-8 & 2 protons) (rxn10123), EC 1.6.5.3
   NADH [cytosol] + 3 H+ [cytosol] + Menaquinone 8 [cytosol] → NAD [cytosol] + Menaquinol 8 [cytosol] + 2 H+ [extracellularC]

115. t_Ubiquinone-8
   Ubiquinone-8 [boundary] ⇌ Ubiquinone-8 [cytosol]

116. t_2-Oxobutyrate
   2-Oxobutyrate [boundary] ⇌ 2-Oxobutyrate [cytosol]

117. t_3MOP
   3MOP [boundary] ⇌ 3MOP [cytosol]

118. t_ABEE
   ABEE [boundary] ⇌ ABEE [cytosol]

119. t_Neu5Ac
   Neu5Ac [boundary] ⇌ Neu5Ac [cytosol]

120. t_Glycerol-3-phosphate
   Glycerol-3-phosphate [boundary] ⇌ Glycerol-3-phosphate [cytosol]

121. t_H+
   H+ [boundary] ⇌ H+ [cytosol]

122. t_indol
   indol [boundary] ⇌ indol [cytosol]

123. t_Nicotinamide ribonucleotide
   Nicotinamide ribonucleotide [boundary] ⇌ Nicotinamide ribonucleotide [cytosol]

124. t_PAN
   PAN [boundary] ⇌ PAN [cytosol]

125. t_Pyridoxal phosphate
   Pyridoxal phosphate [boundary] ⇌ Pyridoxal phosphate [cytosol]

126. t_Zn2+
   Zn2+ [boundary] ⇌ Zn2+ [cytosol]

127. t_1,2-Diacyl-sn-glycerol dioctadecanoyl
   1,2-Diacyl-sn-glycerol dioctadecanoyl [boundary] ⇌ 1,2-Diacyl-sn-glycerol dioctadecanoyl [cytosol]

128. t_meso-2,6-Diaminopimelate
   meso-2,6-Diaminopimelate [boundary] ⇌ meso-2,6-Diaminopimelate [cytosol]

129. t_L-Serine
   L-Serine [boundary] ⇌ L-Serine [cytosol]

130. t_D-Fructose
   D-Fructose [boundary] ⇌ D-Fructose [cytosol]

131. t_D-Mannose
   D-Mannose [boundary] ⇌ D-Mannose [cytosol]

132. t_Oxalate
   Oxalate [boundary] ⇌ Oxalate [cytosol]

133. t_D-Mannitol
   D-Mannitol [boundary] ⇌ D-Mannitol [cytosol]

134. t_beta D-Galactose
   beta D-Galactose [boundary] ⇌ beta D-Galactose [cytosol]

135. t_L-Fucose
   L-Fucose [boundary] ⇌ L-Fucose [cytosol]

136. t_Arabinan
   Arabinan [boundary] ⇌ Arabinan [cytosol]

137. t_Starch
   Starch [boundary] ⇌ Starch [cytosol]

138. t_octanoate
   octanoate [boundary] ⇌ octanoate [cytosol]

139. t_Melibiose
   Melibiose [boundary] ⇌ Melibiose [cytosol]

140. t_Amylose
   Amylose [boundary] ⇌ Amylose [cytosol]

141. t_Raffinose_Melitose
   Melitose [boundary] ⇌ Melitose [cytosol]

142. t_Isovaleric_acid
   Isovaleric acid [boundary] ⇌ Isovaleric acid [cytosol]

143. t_H2O2
   H2O2 [boundary] ⇌ H2O2 [cytosol]

144. NADH dehydrogenase (ubiquinone-8 & 3 protons) (periplasm) (rxn08972), EC 1.6.5.3
   NADH [cytosol] + 4 H+ [cytosol] + Ubiquinone-8 [cytosol] → NAD [cytosol] + Ubiquinol-8 [cytosol] + 3 H+ [extracellularC]

145. NADH:ubiquinone oxidoreductase (rxn06111), EC 1.6.5.3, 1.6.99.3
   QH2 [cytosol] → Q [cytosol] + 2 H+ [extracellularC]

146. NADH dehydrogenase (ubiquinone-8 & 4 protons) (rxn13726), EC 1.6.5.3
   NADH [cytosol] + 5 H+ [cytosol] + Ubiquinone-8 [cytosol] → NAD [cytosol] + Ubiquinol-8 [cytosol] + 4 H+ [extracellularC]

147. NADH dehydrogenase (methylmenaquinone-7 & 4 protons) (rxn13729), EC 1.6.5.3
   NADH [cytosol] + 5 H+ [cytosol] + methylmenaquinone 7 [cytosol] → NAD [cytosol] + methymenaquinol 7 [cytosol] + 4 H+ [extracellularC]

148. NADH dehydrogenase (ubiquinone-8 & 3.5 protons) (rxn10122), EC 1.6.5.3
   NADH [cytosol] + 4.5 H+ [cytosol] + Ubiquinone-8 [cytosol] → NAD [cytosol] + Ubiquinol-8 [cytosol] + 3.5 H+ [extracellularC]

149. t_Sulfite
   Sulfite [boundary] ⇌ Sulfite [cytosol]